Amino sugar and nucleotide sugar metabolism in an organism or community that the file does not name
Subsystem of 1352.14893 (emmamglass/ProbioticsAndWomensHealth), a genome-scale metabolic model of an organism or community that the file does not name. It holds 15 reactions and 20 genes.
The model file names no subsystems; reactions are grouped by the subsystem or pathway that their identifiers have in BiGG, VMH, KEGG or MetaCyc, so a group may be only a fragment of its pathway.
The model names genes by KEGG entries, such as efau:EFAU085_01573. These are probably homologs, not this organism's own genes.

1. chitobiose N-acetylglucosaminohydrolase, EC 3.2.1.52
   H2O + Chitobiose <=> 2 N-Acetyl-beta-D-glucosamine  (cytosol)
   Genes: efau:EFAU085_01573 or abra:BN85314460 or pth:PTH_2281 or rbar:AWN76_000305 or aaxa:NCTC10138_00181

2. Protein-N(pai)-phosphohistidine:sugar N(pai)-phosphotransferase, EC 2.7.1.69
   N-Acetyl-beta-D-glucosamine + Protein N-pros-phosphohistidine <=> N-Acetyl-D-glucosamine 6-phosphate + Protein histidine  (cytosol)
   Genes: efau:EFAU085_02762 or efc:EFAU004_01281

3. N-Acetylmuramate 6-Phosphate Hydro-Lyase (N-Acetyl-D-Glucosamine 6-Phosphate Forming), EC 4.2.1.126
   2-acetamido-3-O-[(1R)-1-carboxylatoethyl]-2-deoxy-6-O-phosphonato-beta-D-glucopyranose + H2O <=> N-Acetyl-D-glucosamine 6-phosphate + D-Lactate  (cytosol)
   Genes: efc:EFAU004_00633

4. N-Acetyl-D-glucosamine 6-phosphate 2-epimerase, EC 5.1.3.9
   N-Acetyl-D-glucosamine 6-phosphate <=> N-Acetylmannosamine 6-phosphate  (cytosol)
   Genes: efau:EFAU085_01485

5. N-Acetyl-D-glucosamine-6-phosphate amidohydrolase, EC 3.5.1.25
   H2O + N-Acetyl-D-glucosamine 6-phosphate <=> Acetate + D-Glucosamine phosphate  (cytosol)
   Genes: efc:EFAU004_01139 or cry:B7495_14965

6. Phosphoglucosamine Mutase, EC 5.4.2.10
   D-Glucosamine phosphate <=> D-Glucosamine1-phosphate  (cytosol)
   Genes: efc:EFAU004_01672

7. Glucosamine-1-Phosphate N-Acetyltransferase, EC 2.3.1.157
   D-Glucosamine1-phosphate + Acetyl-CoA => CoA + H+ + N-Acetyl-D-glucosamine1-phosphate  (cytosol)
   Genes: efc:EFAU004_02633

8. Udp-N-Acetylglucosamine Diphosphorylase, EC 2.7.7.23
   UTP + N-Acetyl-D-glucosamine1-phosphate <=> UDP-N-acetylglucosamine + PPi  (cytosol)
   Genes: efc:EFAU004_02633

9. Udp-N-Acetylglucosamine Hydro-Lyase (Inverting; Udp-2-Acetamido-2,6-Dideoxy-Beta-L-Arabino-Hexos-4-Ulose-Forming), EC 4.2.1.115
   UDP-N-acetylglucosamine => UDP-2-acetamido-2,6-dideoxy-beta-L-arabino-4-hexulose + H2O  (cytosol)
   Genes: gah:GAH_01467

10. Phosphoenolpyruvate:Udp-N-Acetyl-D-Glucosamine 1-Carboxyvinyl-Transferase, EC 2.5.1.7
   UDP-N-acetylglucosamine + Phosphoenolpyruvate => UDP-N-acetylglucosamine enolpyruvate + Phosphate  (cytosol)
   Genes: efc:EFAU004_00696 or efau:EFAU085_02079

11. UDP-N-acetylmuramate:NADP+ oxidoreductase, EC 1.1.1.158, 1.3.1.98
   UDP-MurNAc + NADP <=> UDP-N-acetylglucosamine enolpyruvate + NADPH + H+  (cytosol)
   Genes: efc:EFAU004_00658

12. UDP-N-acetylmuramate:NADP+ oxidoreductase, EC 1.1.1.158, 1.3.1.98
   UDP-MurNAc + NAD <=> NADH + H+ + UDP-N-acetylglucosamine enolpyruvate  (cytosol)
   Genes: efc:EFAU004_00658

13. D-Glucosamine-6-Phosphate Aminohydrolase (Ketol Isomerizing), EC 3.5.99.6
   H2O + D-Glucosamine phosphate <=> NH3 + 6-O-phosphonato-beta-D-fructofuranose  (cytosol)
   Genes: efc:EFAU004_02444

14. Protein-N(pai)-phosphohistidine:sugar N(pai)-phosphotransferase, EC 2.7.1.69
   N-Acetylmuramate + Protein N-pros-phosphohistidine <=> Protein histidine + 2-acetamido-3-O-[(1R)-1-carboxylatoethyl]-2-deoxy-6-O-phosphonato-beta-D-glucopyranose  (cytosol)
   Genes: efc:EFAU004_01279

15. rxn07474, EC 2.6.1.87, 2.6.1.92
   UDP-L-Ara4O + L-Glutamate <=> UDP-L-Ara4N + 2-Oxoglutarate  (cytosol)
   Genes: dor:Desor_5325

Genes: efau:EFAU085_01573, abra:BN85314460, pth:PTH_2281, rbar:AWN76_000305, aaxa:NCTC10138_00181, efc:EFAU004_02633, dor:Desor_5325, efc:EFAU004_00633, efc:EFAU004_00658, gah:GAH_01467, efau:EFAU085_02762, efc:EFAU004_01281, efau:EFAU085_01485, efc:EFAU004_01279, efc:EFAU004_01672, efc:EFAU004_02444, efc:EFAU004_00696, efau:EFAU085_02079, efc:EFAU004_01139, cry:B7495_14965